AGORA2 Clostridium sp DL VIII, a genome-scale metabolic model of Clostridium sp DL VIII: subsystems with one or two reactions

Phosphonate and phosphinate metabolism
- (2-Aminoethyl)phosphonate + Pyruvate -> L-alanine + Phosphonoacetaldehyde in the cytosol. 2 aminoethylphosphonate pyruvate transaminase (EC 2.6.1.37), encoded by CDLVIII_RS24550 or CDLVIII_RS24565.

Beta-alanine metabolism
- L-aspartate + proton -> beta-alanine + Carbon dioxide in the cytosol. Aspartate 1-Decarboxylase (EC 4.1.1.11, 4.1.1.15), encoded by CDLVIII_RS16835.

Biotin metabolism
- Holocarboxylase (biotin covalent bound to Lys residue of apoC) + ATP + Bicarbonate -> ADP + Carboxybiotin-carboxyl-carrier protein + proton + hydrogenphosphate in the cytosol. biotin-carboxyl-carrier-protein:carbon-dioxide ligase (ADP-forming), encoded by CDLVIII_RS08255 and unknown gene and CDLVIII_RS08245 and CDLVIII_RS07955.
- S-Adenosyl-L-methionine + Dethiobiotin + Sulfur -> Biotin + 5-Deoxyadenosine + proton + L-methionine in the cytosol. Biotin synthase (EC 2.8.1.6), encoded by CDLVIII_RS20035.

Aminobenzoate degradation
- Benzamide + Water -> benzoate + Ammonium in the cytosol. Acylamide aminohydrolase (EC 3.5.1.4), encoded by CDLVIII_RS27955.

Benzoate degradation
- 2-Carboxy-2,5-dihydro-5-oxofuran-2-acetate + proton -> 5-Oxo-4,5-dihydrofuran-2-acetate + Carbon dioxide in the cytosol. 4-carboxymuconolactone decarboxylase (EC 4.1.1.44), encoded by CDLVIII_RS05000 or CDLVIII_RS05010 or CDLVIII_RS13825 or CDLVIII_RS12225 or CDLVIII_RS04900 or CDLVIII_RS04695.

Nucleotide sugar metabolism
- dTTP + D-Glucose 1-phosphate + proton -> dTDP-glucose(2-) + Diphosphate in the cytosol. Glucose-1-Phosphate Thymidylyltransferase (EC 2.7.7.24), encoded by CDLVIII_RS09550 or CDLVIII_RS27620 or CDLVIII_RS08345.
- dTDP-glucose(2-) -> dTDP-4-dehydro-6-deoxy-alpha-D-glucose(2-) + Water in the cytosol. DTDPglucose 4, 6-Dehydratase (EC 4.2.1.46), encoded by CDLVIII_RS27605 or CDLVIII_RS08360 or CDLVIII_RS09560.

tRNA Charging
- L-Glutamyl-tRNA(Glu) + proton + Nicotinamide adenine dinucleotide phosphate - reduced -> L-Glutamate 1-semialdehyde + Nicotinamide adenine dinucleotide phosphate + tRNA (Glu) in the cytosol. glutamyl-tRNA reductase (EC 1.2.1.70), encoded by CDLVIII_RS10975.
- ATP + L-glutamate + tRNA (Glu) -> AMP + L-Glutamyl-tRNA(Glu) + Diphosphate in the cytosol. Glutamyl-tRNA synthetase (EC 6.1.1.17), encoded by CDLVIII_RS22410.

Miscellaneous
- Carbon dioxide + Water <-> proton + Bicarbonate in the cytosol. Carboxylic Acid Dissociation (EC 4.2.1.1), encoded by CDLVIII_RS06170.

Biosynthesis of siderophore group nonribosomal peptides
- Water + Isochorismate -> 2,3-Dihydro-2,3-dihydroxybenzoate + Pyruvate in the cytosol. isochorismatase (EC 3.3.2.1), encoded by CDLVIII_RS19375.
- Isochorismate -> Pyruvate + Salicylic acid, o-Hydroxybenzoic acid in the cytosol. Isochorismate pyruvate-lyase (salicylate-forming) (EC 4.1.99.-), encoded by CDLVIII_RS06470.

Inositol phosphate metabolism
- myo-inositol + Nicotinamide adenine dinucleotide -> 2-Inosose + proton + Nicotinamide adenine dinucleotide - reduced in the cytosol. inositol 2 dehydrogenase (EC 1.1.1.18), encoded by CDLVIII_RS27175.

Squalene and cholesterol synthesis
- Isopentenyl diphosphate <-> Dimethylallyl diphosphate in the cytosol. Isopentenyl-Diphosphate D-Isomerase (EC 5.3.3.2), encoded by CDLVIII_RS04385.

Nitrogen metabolism
- 16 ATP + 8 Reduced ferredoxin + 16 Water + 2 Nitrogen -> 16 ADP + 8 Oxidized ferredoxin + 2 Hydrogen + 12 proton + 4 Ammonium + 16 hydrogenphosphate in the cytosol. Nitrogenase (EC 1.19.6.1), encoded by CDLVIII_RS20705 or CDLVIII_RS20715 or (CDLVIII_RS25965 or CDLVIII_RS16170) or CDLVIII_RS16175 or (CDLVIII_RS26040 or CDLVIII_RS16155) or CDLVIII_RS20710 or CDLVIII_RS20700.

Naphthalene degradation
- 2-Methylnaphthalene + Fumarate -> Naphthyl-2-methyl-succinic acid in the cytosol. Spore photoproduct lyase (EC 4.1.99.-), encoded by CDLVIII_RS06470.
- Naphthyl-2-methyl-succinic acid + Succinyl-CoA <-> Naphthyl-2-methyl-succinyl-CoA + Succinate in the cytosol. Acetyl-CoA:acetoacetyl-CoA transferase, alpha subunit (EC 2.8.3.8) (EC 2.8.3.-), encoded by CDLVIII_RS11480 and unknown gene.

Oxidative phosphorylation
- Water + Diphosphate -> proton + 2 hydrogenphosphate in the cytosol. Inorganic Diphosphatase (EC 3.6.1.1), encoded by CDLVIII_RS24110.

Selenoamino acid metabolism
- ATP + Water + Selenide -> AMP + hydrogenphosphate + Selenophosphate in the cytosol. Selenophosphate Synthase (EC 2.7.9.3), encoded by CDLVIII_RS05395.

ROS detoxification
- 2 proton + 2 superoxide -> Hydrogen peroxide + O2 in the cytosol. Superoxide Dismutase (EC 1.15.1.1), encoded by CDLVIII_RS18210 or CDLVIII_RS18210.
- Hydrogen peroxide + Reduced thioredoxin -> 2 Water + Oxidized thioredoxin in the cytosol. hydrogen peroxide reductase (thioredoxin) (EC 1.11.1.7), encoded by CDLVIII_RS10100 or CDLVIII_RS18990 or CDLVIII_RS09740 or CDLVIII_RS24745.

Lipopolysaccharide biosynthesis
- dTDP-4-dehydro-6-deoxy-L-mannose(2-) + proton + Nicotinamide adenine dinucleotide phosphate - reduced <-> dTDP-L-rhamnose + Nicotinamide adenine dinucleotide phosphate in the cytosol. dTDP-4-dehydrorhamnose reductase, reversible (EC 1.1.1.133), encoded by CDLVIII_RS08355 or CDLVIII_RS27595.

Others
- Water + Peptide-L-methionine + Oxidized thioredoxin <-> Peptide-L-methionine (R)-S-oxide + Reduced thioredoxin in the cytosol. Peptide-methionine thioredoxin-disulfide S-oxidoreductase, encoded by CDLVIII_RS18795.